Purine synthesis in Escherichia coli 97 0259
Subsystem of AGORA2 Escherichia coli 97 0259, a genome-scale metabolic model of Escherichia coli 97 0259, version 2.01. It holds 13 reactions and 14 genes.

reaction | equation | compartment | EC | gene rule | PMID
adenylsuccinate lyase | N6-(1,2-Dicarboxyethyl)-AMP ⇌ AMP + Fumarate | cytosol | 4.3.2.2 | (EC990741_RS21650 or WP_000423742.1) or (WP_000423742.1 or EC990741_RS21650) | -
adenylosuccinate lyase | (S)-2-[5-Amino-1-(5-phospho-D-ribosyl)imidazole-4-carboxamido]succinate ⇌ 5-Amino-1-(5-Phospho-D-ribosyl)imidazole-4-carboxamide + Fumarate | cytosol | 4.3.2.2 | (EC990741_RS21650 or WP_000423742.1) or (EC990741_RS21650 or WP_000423742.1) | -
Phosphoribosylaminoimidazolecarboxamide Formyltransferase | 10-Formyltetrahydrofolate + 5-Amino-1-(5-Phospho-D-ribosyl)imidazole-4-carboxamide ⇌ 5-Formamido-1-(5-phospho-D-ribosyl)imidazole-4-carboxamide + 5,6,7,8-Tetrahydrofolate | cytosol | 2.1.2.3 | 869672.4.3929_12.peg | -
IMP Cyclohydrolase | H2O + IMP ⇌ 5-Formamido-1-(5-phospho-D-ribosyl)imidazole-4-carboxamide | cytosol | 2.1.2.3, 3.5.4.10 | 869672.4.3929_12.peg | -
Glutamine Phosphoribosyldiphosphate Amidotransferase | L-glutamine + H2O + 5-Phospho-alpha-D-ribose 1-diphosphate → L-glutamate + Diphosphate + 5-Phospho-beta-D-ribosylamine | cytosol | 2.4.2.14 | 869672.4.1784.peg | -
phosphoribosylglycinamide synthetase | ATP + Glycine + 5-Phospho-beta-D-ribosylamine → ADP + N1-(5-Phospho-D-ribosyl)glycinamide + H+ + phosphate | cytosol | 6.3.4.13 | 869672.4.3930.peg | -
phosphoribosylglycinamide formyltransferase, irreversible | 10-Formyltetrahydrofolate + N1-(5-Phospho-D-ribosyl)glycinamide → N2-Formyl-N1-(5-phospho-D-ribosyl)glycinamide + H+ + 5,6,7,8-Tetrahydrofolate | cytosol | 2.1.2.2 | 869672.4.1108_4.peg or 869672.4.3283_3.peg | -
Phosphoribosylformylglycinamidine Synthase | ATP + N2-Formyl-N1-(5-phospho-D-ribosyl)glycinamide + L-glutamine + H2O → ADP + 2-(Formamido)-N1-(5-phospho-D-ribosyl)acetamidine + L-glutamate + H+ + phosphate | cytosol | 6.3.5.3 | 869672.4.3220_5_6.peg or 869672.4.3220_5_6.peg | -
phosphoribosylaminoimidazole synthase | ATP + 2-(Formamido)-N1-(5-phospho-D-ribosyl)acetamidine → ADP + 5-amino-1-(5-phospho-D-ribosyl)imidazole + 2 H+ + phosphate | cytosol | 6.3.3.1 | 869672.4.3284_8.peg | -
Phosphoribosylaminoimidazole carboxylase | 5-amino-1-(5-phospho-D-ribosyl)imidazole + ATP + Bicarbonate → 5-amino-1-(5-phospho-D-ribosyl)imidazole-4-carboxylate + ADP + H+ + phosphate | cytosol | 4.1.1.21 | 869672.4.2207_9.peg | -
phosphoribosylaminoimidazolesuccinocarboxamide synthase | 5-amino-1-(5-phospho-D-ribosyl)imidazole-4-carboxylate + L-aspartate + ATP → (S)-2-[5-Amino-1-(5-phospho-D-ribosyl)imidazole-4-carboxamido]succinate + ADP + H+ + phosphate | cytosol | 6.3.2.6 | 869672.4.3308_10.peg | -
GAR transformylase-T | ATP + Formate + N1-(5-Phospho-D-ribosyl)glycinamide → ADP + N2-Formyl-N1-(5-phospho-D-ribosyl)glycinamide + H+ + phosphate | cytosol | 2.1.2.- | EC990741_RS18450 or WP_000173460.1 | -
Insosine Kinase | ATP + Inosine → ADP + H+ + IMP | cytosol | 2.7.1.73 | EC990741_RS13115 | -